Organism: Rattus norvegicus
Category: Metabolite Pathway / Metabolic
Propagated by homology from SMP0025585

## Reactions among these elements
1. Dihydroxyacetone phosphate + NADH => Glycerol 3-phosphate + NAD; catalysed by Glycerol-3-phosphate dehydrogenase [NAD(+)], cytoplasmic
2. Osbondoyl-CoA + Glycerol 3-phosphate => Coenzyme A + LysoPA(22:5(4Z,7Z,10Z,13Z,16Z)/0:0); catalysed by Glycerol-3-phosphate acyltransferase (Gpat2)
3. LysoPA(22:5(4Z,7Z,10Z,13Z,16Z)/0:0) + α-Linolenoyl-CoA => Coenzyme A + PA(22:5(4Z,7Z,10Z,13Z,16Z)/18:3(9Z,12Z,15Z)); catalysed by 1-Acyl-sn-glycerol-3-phosphate acyltransferase
4. PA(22:5(4Z,7Z,10Z,13Z,16Z)/18:3(9Z,12Z,15Z)) + Water => DG(22:5(4Z,7Z,10Z,13Z,16Z)/18:3(9Z,12Z,15Z)/0:0) + Phosphate; catalysed by Phosphatidate phosphatase
5. DG(22:5(4Z,7Z,10Z,13Z,16Z)/18:3(9Z,12Z,15Z)/0:0) + α-Linolenoyl-CoA => TG(22:5(4Z,7Z,10Z,13Z,16Z)/18:3(9Z,12Z,15Z)/18:3(9Z,12Z,15Z)) + Coenzyme A; catalysed by Diacylglycerol O-acyltransferase

## Proteins
Glycerol-3-phosphate dehydrogenase [NAD(+)], cytoplasmic (Gpd1, Q5I0F4)

## Metabolites
Coenzyme A; DG(22:5(4Z,7Z,10Z,13Z,16Z)/18:3(9Z,12Z,15Z)/0:0); Dihydroxyacetone phosphate; Glycerol 3-phosphate; Hydrogen Ion; LysoPA(22:5(4Z,7Z,10Z,13Z,16Z)/0:0); NAD; NADH; Osbondoyl-CoA; PA(22:5(4Z,7Z,10Z,13Z,16Z)/18:3(9Z,12Z,15Z)); Phosphate; TG(22:5(4Z,7Z,10Z,13Z,16Z)/18:3(9Z,12Z,15Z)/18:3(9Z,12Z,15Z)); Water; α-Linolenoyl-CoA

## Summary
A triglyceride (TG, triacylglycerol, TAG, or triacylglyceride) is an ester derived from glycerol and three fatty acids. Triglycerides are the main constituents of body fat in humans and other animals, as well as vegetable fat. They are also present in the blood to enable the bidirectional transference of adipose fat and blood glucose from the liver, and are a major component of human skin oils. (Wikipedia) De novo biosynthesis of triglycerides is also known as the phosphatidic acid pathway, and it is mainly associated with the liver and adipose tissue. All membrane-localized enzymes are coloured dark green in the image. First, dihydroxyacetone phosphate (or glycerone phosphate) from glycolysis is used by the cytosolic enzyme glycerol-3-phosphate dehydrogenase [NAD(+)] to synthesize sn-glycerol 3-phosphate. Second, the mitochondrial outer membrane enzyme glycerol-3-phosphate acyltransferase esterifies an acyl-group to the sn-1 position of sn-glycerol 3-phosphate to form 1-acyl-sn-glycerol 3-phosphate (lysophosphatidic acid or LPA). The next three steps are localized to the endoplasmic reticulum membrane. The enzyme 1-acyl-sn-glycerol-3-phosphate acyltransferase converts LPA into phosphatidic acid (1,2-diacyl-sn-glycerol 3-phosphate) by esterifying an acyl-group to the sn-2 position of the glycerol backbone. Next, magnesium-dependent phosphatidate phosphatase catalyzes the conversion of phosphatidic acid into diacylglycerol. Last, the enzyme diacylglycerol O-acyltransferase synthesizes triacylglycerol from diacylglycerol and a fatty acyl-CoA.

## References
PMID 15057822, PMID 22673903

Pathway: De Novo Triacylglycerol Biosynthesis TG(22:5(4Z,7Z,10Z,13Z,16Z)/18:3(9Z,12Z,15Z)/18:3(9Z,12Z,15Z)) (SMP0174102)